pyruvate decarboxylation in Arabidopsis thaliana
Subsystem of Result_Arabidopsis_CoreModel (ankueken/SCC), a genome-scale metabolic model of Arabidopsis thaliana. It holds 3 reactions and 7 genes.

- Pyruvate + ThPP, Thiamine pyrophosphate + H+, proton → 2-(alpha-Hydroxyethyl)thiamine diphosphate + CO2, carbon dioxide in the mitochondrion. Pyr dehydrogenase (EC 2.2.1.6, 1.2.4.1), encoded by 2*(E1 ALPHA) and 2*(MAB1).
- 2-(alpha-Hydroxyethyl)thiamine diphosphate + Lipoamide → ThPP, Thiamine pyrophosphate + Acetyldihydrolipoamide in the mitochondrion. Pyr dehydrogenase (EC 1.2.4.1), encoded by 2*(E1 ALPHA) and 2*(MAB1).
- Acetyldihydrolipoamide + Coenzyme A → Acetyl-Coenzyme A + Dihydrolipoamide in the mitochondrion. DHL acetyltransferase (EC 2.3.1.12), encoded by 3*(LTA3 or AT3G13930 or AT1G54220).